Path2Models BMID000000141415: Sesquiterpenoid and triterpenoid biosynthesis
Organism: Vibrio harveyi (strain ATCC BAA-1116 / BB120)
1 reaction.
The model assigns no subsystems; reactions are grouped by the KEGG pathway of their KEGG reaction, so a group may be only a fragment of its pathway. Arrows are two-way because the pipeline did not curate directions.

1. 2-trans,6-trans-farnesol:NADP+ 1-oxidoreductase, EC 1.1.1.216
   H(+) + (2E,6E)-farnesal + NADPH <=> (2E,6E)-farnesol + NADP(+)  (intracellular)
   KEGG R03264